Pathway: Biosynthesis of nucleotide sugars - Luteolibacter luteus
KEGG pathway luo01250
Organism: Luteolibacter luteus (Prokaryotes > Bacteria > Verrucomicrobiota > Luteolibacter)
The steps and any description are KEGG's general ones. This genome's genes are matched to them by orthology.
Class: Pathway map

UDP-Glc biosynthesis, Glc => UDP-Glc (module M00549, complete in this genome):
1) alpha-D-Glucose => alpha-D-Glucose 6-phosphate. ATP + alpha-D-Glucose <=> ADP + alpha-D-Glucose 6-phosphate (R01786, EC 2.7.1.2). Catalysed by glucokinase: HHL09_03570.
2) alpha-D-Glucose 6-phosphate => D-Glucose 1-phosphate. D-Glucose 1-phosphate <=> alpha-D-Glucose 6-phosphate (R00959, EC 5.4.2.2). Catalysed by phosphoglucomutase: HHL09_25500.
3) D-Glucose 1-phosphate => UDP-glucose. UTP + D-Glucose 1-phosphate <=> Diphosphate + UDP-glucose (R00289, EC 2.7.7.9). Catalysed by UTP--glucose-1-phosphate uridylyltransferase: HHL09_20545.

GDP-L-Fuc biosynthesis, GDP-Man => GDP-L-Fuc (module M01016, complete in this genome):
1) GDP-mannose => GDP-4-dehydro-6-deoxy-D-mannose. GDP-mannose <=> GDP-4-dehydro-6-deoxy-D-mannose + H2O (R00888, EC 4.2.1.47). Catalysed by GDPmannose 4,6-dehydratase: gmd (HHL09_14540).
2) GDP-4-dehydro-6-deoxy-D-mannose => GDP-L-fucose. GDP-L-fucose + NADP+ <=> GDP-4-dehydro-6-deoxy-D-mannose + NADPH + H+ (R05692, EC 1.1.1.271). Catalysed by GDP-L-fucose synthase: HHL09_14530.

UDP-GlcA/GalA biosynthesis, UDP-Glc => UDP-GlcA => UDP-GalA (module M00999, complete in this genome):
1) UDP-glucose => UDP-glucuronate. UDP-glucose + H2O + 2 NAD+ <=> UDP-glucuronate + 2 NADH + 2 H+ (R00286, EC 1.1.1.22). Catalysed by UDPglucose 6-dehydrogenase: HHL09_20835.
2) UDP-glucuronate <=> UDP-D-galacturonate (R01385, EC 5.1.3.6). Catalysed by UDP-glucuronate 4-epimerase: HHL09_21670.

UDP-Galf biosynthesis, UDP-Glc => UDP-Galf (module M01004, complete in this genome):
1) UDP-glucose <=> UDP-alpha-D-galactose (R00291, EC 5.1.3.2). Catalysed by UDP-glucose 4-epimerase: galE (HHL09_02135), HHL09_03135.
2) UDP-alpha-D-galactose <=> UDP-alpha-D-galactofuranose (R00505, EC 5.4.99.9). Catalysed by UDP-galactopyranose mutase: glf (HHL09_14640).

CMP-KDO biosynthesis, ribulose-5P => CMP-KDO (module M00063, partly present):
1) D-Ribulose 5-phosphate => D-Arabinose 5-phosphate. D-Arabinose 5-phosphate <=> D-Ribulose 5-phosphate (R01530, EC 5.3.1.13). Catalysed by arabinose-5-phosphate isomerase: HHL09_11830.
2) D-Arabinose 5-phosphate => 3-Deoxy-D-manno-octulosonate 8-phosphate. 3-Deoxy-D-manno-octulosonate 8-phosphate + Orthophosphate <=> Phosphoenolpyruvate + D-Arabinose 5-phosphate + H2O (R03254, EC 2.5.1.55). Catalysed by 2-dehydro-3-deoxyphosphooctonate aldolase (KDO 8-P synthase): kdsA (HHL09_16070).
3) 3-Deoxy-D-manno-octulosonate 8-phosphate => 3-Deoxy-D-manno-octulosonate. Reaction R03350. No gene is listed for this step.
4) 3-Deoxy-D-manno-octulosonate => CMP-3-deoxy-D-manno-octulosonate. CTP + 3-Deoxy-D-manno-octulosonate <=> Diphosphate + CMP-3-deoxy-D-manno-octulosonate (R03351, EC 2.7.7.38). Catalysed by 3-deoxy-manno-octulosonate cytidylyltransferase (CMP-KDO synthetase): kdsB (HHL09_04170).

dTDP-L-Rha biosynthesis, Glc-1P => dTDP-L-Rha (module M00793, partly present):
1) D-Glucose 1-phosphate => dTDP-glucose. dTTP + D-Glucose 1-phosphate <=> Diphosphate + dTDP-glucose (R02328, EC 2.7.7.24). Catalysed by glucose-1-phosphate thymidylyltransferase: rfbA (HHL09_15205).
2) dTDP-glucose => dTDP-4-oxo-6-deoxy-D-glucose. dTDP-glucose <=> dTDP-4-oxo-6-deoxy-D-glucose + H2O (R06513, EC 4.2.1.46). Catalysed by dTDP-glucose 4,6-dehydratase: HHL09_14515, rfbB (HHL09_15200).
3) dTDP-4-oxo-6-deoxy-D-glucose => dTDP-4-dehydro-beta-L-rhamnose. Reaction R06514. No gene is listed for this step.
4) dTDP-4-dehydro-beta-L-rhamnose => dTDP-L-rhamnose. dTDP-L-rhamnose + NADP+ <=> dTDP-4-dehydro-beta-L-rhamnose + NADPH + H+ (R02777, EC 1.1.1.133). Catalysed by dTDP-4-dehydrorhamnose reductase: HHL09_11895, HHL09_15195.

UDP-MurNAc biosynthesis, Fru-6P => UDP-MurNAc (module M00995, partly present):
1) D-Fructose 6-phosphate => D-Glucosamine 6-phosphate. L-Glutamine + D-Fructose 6-phosphate <=> L-Glutamate + D-Glucosamine 6-phosphate (R00768, EC 2.6.1.16). Catalysed by glutamine---fructose-6-phosphate transaminase (isomerizing): glmS (HHL09_06005).
2) D-Glucosamine 6-phosphate => alpha-D-Glucosamine 1-phosphate. alpha-D-Glucosamine 1-phosphate <=> D-Glucosamine 6-phosphate (R02060, EC 5.4.2.10). Catalysed by phosphoglucosamine mutase: HHL09_06020.
3) alpha-D-Glucosamine 1-phosphate => N-Acetyl-alpha-D-glucosamine 1-phosphate. Reaction R05332. No gene is listed for this step.
4) N-Acetyl-alpha-D-glucosamine 1-phosphate => UDP-N-acetyl-alpha-D-glucosamine. Reaction R00416. No gene is listed for this step.
5) UDP-N-acetyl-alpha-D-glucosamine => UDP-N-acetyl-3-(1-carboxyvinyl)-D-glucosamine. Phosphoenolpyruvate + UDP-N-acetyl-alpha-D-glucosamine <=> UDP-N-acetyl-3-(1-carboxyvinyl)-D-glucosamine + Orthophosphate (R00660, EC 2.5.1.7). Catalysed by UDP-N-acetylglucosamine 1-carboxyvinyltransferase: murA (HHL09_16905).
6) UDP-N-acetyl-3-(1-carboxyvinyl)-D-glucosamine => UDP-N-acetylmuramate. Reaction R03191 or R03192. No gene is listed for this step.

GDP-D-Rha4N biosynthesis, Fru-6P => GDP-D-Rha4N (module M01006, partly present):
1) D-Fructose 6-phosphate <=> D-Mannose 6-phosphate. D-Mannose 6-phosphate <=> D-Fructose 6-phosphate (R00772, EC 5.3.1.8). Catalysed by mannose-6-phosphate isomerase: HHL09_15735.
2) D-Mannose 6-phosphate => D-Mannose 1-phosphate. Reaction R01818. No gene is listed for this step.
3) D-Mannose 1-phosphate => GDP-mannose. GTP + D-Mannose 1-phosphate <=> Diphosphate + GDP-mannose (R00885, EC 2.7.7.13). Catalysed by mannose-1-phosphate guanylyltransferase: HHL09_14870; mannose-1-phosphate guanylyltransferase: HHL09_11885.
4) GDP-mannose => GDP-4-dehydro-6-deoxy-D-mannose. Reaction R00888 (gmd), as in step 1 of module M01016.
5) GDP-4-dehydro-6-deoxy-D-mannose => GDP-4-amino-4,6-dideoxy-alpha-D-mannose. Reaction R10460. No gene is listed for this step.

Further reactions:
- UDP-N-acetyl-alpha-D-glucosamine => UDP-N-acetyl-2-amino-2-deoxy-D-glucuronate. UDP-N-acetyl-alpha-D-glucosamine + 2 NAD+ + H2O <=> UDP-N-acetyl-2-amino-2-deoxy-D-glucuronate + 2 NADH + 2 H+ (R00421, EC 1.1.1.136). Catalysed by UDP-N-acetyl-D-glucosamine dehydrogenase: HHL09_14520.
- UDP-N-acetyl-2-amino-2-deoxy-D-glucuronate => UDP-2-acetamido-2-deoxy-alpha-D-ribo-hex-3-uluronate. UDP-N-acetyl-2-amino-2-deoxy-D-glucuronate + NAD+ <=> UDP-2-acetamido-2-deoxy-alpha-D-ribo-hex-3-uluronate + NADH + H+ (R10140, EC 1.1.1.335). Catalysed by UDP-N-acetyl-2-amino-2-deoxyglucuronate dehydrogenase: HHL09_22720.
- N-Acetylmuramate => N-Acetylmuramic acid alpha-1-phosphate. N-Acetylmuramate + ATP <=> N-Acetylmuramic acid alpha-1-phosphate + ADP (R11024, EC 2.7.1.221). Catalysed by N-acetylmuramate 1-kinase: HHL09_14885.
- alpha-D-Galactose => alpha-D-Galactose 1-phosphate. ATP + alpha-D-Galactose <=> ADP + alpha-D-Galactose 1-phosphate (R01092, EC 2.7.1.6). Catalysed by galactokinase: galK (HHL09_17900).
- alpha-D-Glucose 6-phosphate <=> D-Fructose 6-phosphate (R13199, EC 5.3.1.9). Catalysed by glucose-6-phosphate isomerase: HHL09_20230.
- UDP-L-arabinose <=> UDP-L-arabinofuranose (R09009, EC 5.4.99.9). Catalysed by UDP-galactopyranose mutase: glf.
- N-Acetyl-D-glucosamine => N-Acetyl-alpha-D-glucosamine 1-phosphate. N-Acetyl-D-glucosamine + ATP <=> N-Acetyl-alpha-D-glucosamine 1-phosphate + ADP (R08968, EC 2.7.1.162, 2.7.1.-). Catalysed by N-acetylmuramate 1-kinase: HHL09_14885.
- D-Fructose => D-Fructose 6-phosphate. ATP + D-Fructose <=> ADP + D-Fructose 6-phosphate (R00760, EC 2.7.1.4). Catalysed by fructokinase: HHL09_05495, HHL09_15240.

Modules complete in this genome:
- UDP-Glc biosynthesis, Glc => UDP-Glc (M00549)
- GDP-L-Fuc biosynthesis, GDP-Man => GDP-L-Fuc (M01016)
- UDP-GlcA/GalA biosynthesis, UDP-Glc => UDP-GlcA => UDP-GalA (M00999)
- UDP-Galf biosynthesis, UDP-Glc => UDP-Galf (M01004)
